AGORA2 Mycobacterium abscessus M159: Beta-alanine metabolism
Organism: Mycobacterium abscessus M159
5 reactions and 13 genes.
Reactions are grouped by the subsystem they have in other AGORA2 strains.

1. Aminobutyraldehyde Dehydrogenase, EC 1.2.1.-, 1.2.1.19, 1.2.1.3
   4-Aminobutanal + H2O + NAD+ -> 4-Aminobutanoate + 2 H+ + NADH  (cytoplasm)
   Genes: UUI_RS0119490 or UUI_RS0120990 or UUI_RS0115065 or UUI_RS0119200 or UUI_RS0108590 or UUI_RS0100610 or UUI_RS0109160 or UUI_RS0106405 or UUI_RS0123160 or UUI_RS0124205 or UUI_RS0106740

2. 4-Aminobutyraldehyde:nad[c]+ oxidoreductase, EC 1.2.1.3
   4-Aminobutanal + H2O + NADP+ <-> 4-Aminobutanoate + 2 H+ + NADPH  (cytoplasm)
   Genes: UUI_RS0106405 or UUI_RS0109160 or UUI_RS0123160 or UUI_RS0108590 or UUI_RS0100610 or UUI_RS0119200 or UUI_RS0115065 or UUI_RS0120990 or UUI_RS0119490

3. Aspartate 1-Decarboxylase, EC 4.1.1.11, 4.1.1.15
   L-aspartate + H+ -> beta-alanine + CO2  (cytoplasm)
   Genes: 1162285.3.1207.peg

4. B-alanine-pyruvate aminotransferase, EC 2.6.1.18
   beta-alanine + Pyruvate <-> L-alanine + 3-oxopropanoate  (cytoplasm)
   Genes: UUI_RS0113425

5. Beta-Aminopropion Aldehyde:NAD+ Oxidoreductase
   beta-Aminopropion aldehyde + H2O + NAD+ -> beta-alanine + 2 H+ + NADH  (cytoplasm)
   Genes: UUI_RS0119200 or UUI_RS0100610 or UUI_RS0108590 or UUI_RS0109160 or UUI_RS0106405 or UUI_RS0123160 or UUI_RS0119490 or UUI_RS0120990 or UUI_RS0115065